Exchange reactions in Homo sapiens
Subsystem of model_modified (SysBioChalmers/EnzymeConstrained_humanModels), a genome-scale metabolic model of Homo sapiens. It holds 304 reactions.

Boundary reactions, extracellular, both ways: benzo[a]pyrene; naphthalene; aflatoxin B1; trichloroethene; bromobenzene; 7,12-dimethylbenz[a]anthracene; 4-(n-nitrosomethylamino)-1-(3-pyridyl)-1-butanone; 1-nitronaphthalene; 1,1-dichloroethylene; 1,2-dibromoethane; propanoate; butyrate; valeric acid; hexanoic acid; heptylic acid; octanoic acid; nonanoic acid; decanoic acid; undecylic acid; NEFA blood pool in; glucose; H2O; alanine; asparagine; glutamine; tyrosine; cysteine; arginine; glycine; proline; serine; aspartate; glutamate; Pi; NH3; sulfate; urate; Fe2+; Na+; HCO3-; H+; zinc; K+; Ca2+; choline; glycerol; acetate; ornithine; sulfite; 4-aminobutyrate; dopamine; noradrenaline; 5-hydroxy-L-tryptophan; adrenaline; Fe3+; D-aspartate; D-alanine; ethanol; 5-formyl-THF; PNP; lactose; 1-methylnicotinamide; thiamin-P; thiamin-PPP; heme; dihydroneopterin; biotin; biocytin; heparan sulfate proteoglycan; keratan sulfate I; keratan sulfate I, degradation product 1; keratan sulfate II (core 2-linked); keratan sulfate II (core 4-linked); chondroitin sulfate A (GalNAc4S-GlcA) proteoglycan; chondroitin sulfate B - dermatan sulfate (IdoA2S-GalNAc4S) proteoglycan; chondroitin sulfate C (GalNAc6S-GlcA) proteoglycan; chondroitin sulfate D (GlcNAc6S-GlcA2S) proteoglycan; chondroitin sulfate E (GalNAc4,6diS-GlcA) proteoglycan; hyaluronate; hyaluronan biosynthesis, precursor 1; de-Fuc form of PA6; PA6; n2m2nmasn; estradiol-17beta 3-glucuronide; acetoacetate; pyruvate; (R)-3-hydroxybutanoate; L-lactate; D-lactate; mannose; fructose; galactose; ADP-ribose; nicotinate; riboflavin; pantothenate; folate; retinol; iodide; nitrite; chloride; alpha-tocopherol; alpha-tocotrienol; gamma-tocopherol; gamma-tocotrienol; ITP; dITP; ascorbate; thiamin; hydrogen-cyanide; homoserine; lepidimoide; leukotriene F4; oxalate; chitin-component; lipoic acid; glucosamine; selenate; 2-acetyl-1-alkyl-sn-glycero-3-phosphocholine; 1-organyl-2-lyso-sn-glycero-3-phosphocholine; citrulline; D-xylose; 10-formyl-THF; 10-formyl-THF-glu(5); 10-formyl-THF-glu(6); 10-formyl-THF-glu(7); calcidiol; 2-hydroxybutyrate; L-dopa; cGMP; 5alpha-dihydrotestosterone-glucuronide; pentaglutamyl-folate(DHF); 5-methyl-THF; pentaglutamyl-folate(THF); hexaglutamyl-folate(DHF); hexaglutamyl-folate(THF); heptaglutamyl-folate(DHF); heptaglutamyl-folate(THF); acetone; N-acetylglucosamine; acetylcholine; adenine; adenosine; ADP; ADP-ribose-2-phosphate; etiocholan-3alpha-ol-17-one 3-glucuronide; 1-alkyl-2-lysoglycerol-3-phosphocholine; AKG; beta-alanine; AMP.
Boundary reactions, extracellular, both ways: androsterone-glucuronide; antipyrine; (+)-alpha-pinene; 20alpha-hydroxy-4-pregnen-3-one; aquacob(III)alamin; L-arabinose; bilirubin-bisglucuronoside; bilirubin-monoglucuronoside; bilirubin; cAMP; beta-carotene; cys-gly; cholate; glycocholate; taurocholate; glycochenodeoxycholate; taurochenodeoxycholate; cholesterol; citrate; CMP; coumarin; creatine; cytosine; L-carnitine; cortisol; cytidine; deoxycytidine; deoxyadenosine; debrisoquin; deoxyguanosine; dehydroascorbic acid; dehydroepiandrosterone sulfate; dihydrofolate; digalactosylceramidesulfate; deoxyinosine; deoxyuridine; ebastine; 16-glucuronide-estriol; estrone-glucuronide; estrone 3-sulfate; formate; 6-deoxy-L-galactose; (5-L-glutamyl)-L-amino acid; GDP; betaine; GMP; GQ1b; guanosine; GSSG; GSH; GTP; guanine; H2O2; hypoxanthine; IDP; IMP; inositol; inosine; cystine; leukotriene A4; leukotriene B4; leukotriene C4; LTD4; leukotriene E4; limonene; maltose; maltotriose; NAD+; NADP+; nicotinamide; nifedipine; O2-; hydroxide; D-proline; prostaglandin D2; prostaglandin E1; prostaglandin E2; prostaglandin F2alpha; retinoate; D-serine; sphingosine-1-phosphate; serotonin; starch structure 1; starch structure 2; succinate; sucrose; D-tagatose; taurine; paclitaxel; thiocyanate; THF; thymine; thymidine; thyroxine; tolbutamide; trehalose; triiodothyronine; testosterone glucuronide; thiosulfate; UDP; UMP; uracil; urea; uridine; UTP; vitamin D2; vitamin D3; galactosylglycerol; maltodecaose; XTP; etiocholanolone; ADP-glucose; ADP-mannose; D-ribulose; creatinine; 4-nitrophenyl-phosphate; 5-L-gamma-glutamyl; agmatine; D-glucitol; orotate; spermine dialdehyde; homovanillate; coproporphyrin I; coproporphyrin III; spermine.
Boundary reactions, extracellular, enters the system: chylomicron; VLDL; HDL; LDL; chylomicron remnant; VLDL remnant; HDL remnant; LDL remnant; linoleate; linolenate; histidine; isoleucine; leucine; lysine; methionine; phenylalanine; threonine; tryptophan; valine; O2.
Boundary reactions, extracellular, leaves the system: VLDL; HDL; LDL; chylomicron remnant; VLDL remnant; HDL remnant; LDL remnant; CO2.
Boundary reactions, lysosome, both ways: cholesterol-ester pool.